MegaModel for ASV00903 from 7 GCFs (ModelSEED/ProjectNotebooks): Glycerophospholipid metabolism
Organism: an organism or community that the file does not name
102 reactions and 14 genes.
The model file names no subsystems; reactions are grouped by the subsystem or pathway that their identifiers have in BiGG, VMH, KEGG or MetaCyc, so a group may be only a fragment of its pathway.

1. 14-methyl-hexa-decanoyl-ACP[acyl-carrier-protein] transferase, EC 2.3.1.180
   14-methyl-hexa-decanoyl-ACP + CoA ⇌ acyl carrier protein + fa12coa,Anteiso-C17:0 CoA Anteisoheptadecanoyl-CoA  (cytosol)
   Genes: LCK_RS01610

2. 2-methylbutanoyl-CoA[acyl-carrier-protein] transferase, EC 2.3.1.180
   2-methylbutanoyl-CoA(4-) + acyl carrier protein ⇌ 2-methylbutanoyl-ACP,2-methylbutyryl-ACP + CoA  (cytosol)
   Genes: LCK_RS01610

3. 12-methyl-tetra-decanoyl-ACP[acyl-carrier-protein] transferase, EC 2.3.1.180
   12-methyl-tetra-decanoyl-ACP + CoA ⇌ acyl carrier protein + fa4coa,Anteiso-C15:0 CoA Anteisopentadecanoyl-CoA  (cytosol)
   Genes: LCK_RS01610

4. 2-methylpropionyl-CoA[acyl-carrier-protein] transferase, EC 2.3.1.180
   isobutyryl-CoA(4-) + acyl carrier protein ⇌ 2-methylpropionyl-ACP,isobutyryl-ACP + CoA  (cytosol)
   Genes: LCK_RS01610

5. 14-methyl-pentadecanoyl-ACP[acyl-carrier-protein] transferase, EC 2.3.1.180
   14-methyl-pentadecanoyl-ACP + CoA ⇌ acyl carrier protein + fa6coa,Iso-C16:0 CoA Isohexadecanoyl-CoA  (cytosol)
   Genes: LCK_RS01610

6. 15-methyl-hexa-decanoyl-ACP[acyl-carrier-protein] transferase, EC 2.3.1.180
   15-methyl-hexa-decanoyl-ACP + CoA ⇌ acyl carrier protein + fa11coa, Iso-C17:0 CoA Isoheptadecanoyl-CoA  (cytosol)
   Genes: LCK_RS01610

7. 13-methyl-tetra-decanoyl-ACP[acyl-carrier-protein] transferase, EC 2.3.1.180
   13-methyl-tetra-decanoyl-ACP + CoA ⇌ acyl carrier protein + fa3coa,Iso-C15:0 CoA Isopentadecanoyl-CoA  (cytosol)
   Genes: LCK_RS01610

8. 12-methyl-tridecanoyl-ACP[acyl-carrier-protein] transferase, EC 2.3.1.180
   12-methyl-tridecanoyl-ACP + CoA ⇌ acyl carrier protein + fa1coa,Iso-C14:0 CoA Isotetradecanoyl-CoA  (cytosol)
   Genes: LCK_RS01610

9. 3-methylbutanoyl-CoA[acyl-carrier-protein] transferase, EC 2.3.1.180
   Isovaleryl-CoA + acyl carrier protein ⇌ 3-methylbutanoyl-ACP,isovaleryl-ACP + CoA  (cytosol)
   Genes: LCK_RS01610

10. hexadecanoyl-ACP[acyl-carrier-protein] transferase, EC 2.3.1.180
   CoA + Palmitoyl-ACP (n-C16:0ACP) ⇌ acyl carrier protein + Palmitoyl-CoA (n-C16:0CoA)  (cytosol)
   Genes: LCK_RS01610

11. stearyl-ACP[acyl-carrier-protein] transferase, EC 2.3.1.180
   CoA + Octadecanoyl-ACP (n-C18:0ACP) ⇌ acyl carrier protein + Stearoyl-CoA (n-C18:0CoA)  (cytosol)
   Genes: LCK_RS01610

12. tetradecanoyl-ACP[acyl-carrier-protein] transferase, EC 2.3.1.180
   CoA + Myristoyl-ACP (n-C14:0ACP) ⇌ acyl carrier protein + Tetradecanoyl-CoA (n-C14:0CoA)  (cytosol)
   Genes: LCK_RS01610

13. myristoyl-1-acylglycerol-3-phosphate O-acyltransferase, EC 2.3.1.51
   1-tetradecanoyl-sn-glycerol 3-phosphate + Tetradecanoyl-CoA (n-C14:0CoA) → 1,2-ditetradecanoyl-sn-glycerol 3-phosphate + CoA  (cytosol)
   Genes: LCK_RS05060

14. CDP-diacylglycerol synthetase (n-C14:0), EC 2.7.7.41
   CTP + H+ + 1,2-ditetradecanoyl-sn-glycerol 3-phosphate → CDP-1,2-ditetradecanoylglycerol + Diphosphate  (cytosol)
   Genes: LCK_RS03270

15. Phosphatidylglycerol synthase (n-C14:0), EC 2.7.8.5
   CDP-1,2-ditetradecanoylglycerol + Glycerol 3-phosphate → Phosphatidylglycerophosphate (ditetradecanoyl, n-C14:0) + CMP + H+  (cytosol)
   Genes: LCK_RS06465

16. stearoyl-1-acylglycerol-3-phosphate O-acyltransferase, EC 2.3.1.51
   1-octadecanoyl-sn-glycerol 3-phosphate + Stearoyl-CoA (n-C18:0CoA) → 1,2-dioctadecanoyl-sn-glycerol 3-phosphate + CoA  (cytosol)
   Genes: LCK_RS05060

17. CDP-diacylglycerol synthetase (n-C18:0), EC 2.7.7.41
   CTP + H+ + 1,2-dioctadecanoyl-sn-glycerol 3-phosphate → CDP-1,2-dioctadecanoylglycerol + Diphosphate  (cytosol)
   Genes: LCK_RS03270

18. Phosphatidylglycerol synthase (n-C18:0), EC 2.7.8.5
   CDP-1,2-dioctadecanoylglycerol + Glycerol 3-phosphate → CMP + H+ + Phosphatidylglycerophosphate (dioctadecanoyl, n-C18:0)  (cytosol)
   Genes: LCK_RS06465

19. phosphatidylglycerol phosphate phosphatase (n-C18:0), EC 3.1.3.27
   Phosphatidylglycerophosphate (dioctadecanoyl, n-C18:0) + H2O → Phosphatidylglycerol (dioctadecanoyl, n-C18:0) + phosphate  (cytosol)

20. stearoyl-cardiolipin synthase, EC 2.7.8.-
   2 Phosphatidylglycerol (dioctadecanoyl, n-C18:0) ⇌ cardiolipin (tetraoctadecanoyl, n-C18:0) + Glycerol  (cytosol)
   Genes: LCK_RS06485

21. myristoyl-cardiolipin synthase, EC 2.7.8.-
   2 Phosphatidylglycerol (ditetradecanoyl, n-C14:0) ⇌ cardiolipin (tetratetradecanoyl, n-C14:0) + Glycerol  (cytosol)
   Genes: LCK_RS06485

22. palmitoyl-cardiolipin synthase, EC 2.7.8.-
   2 Phosphatidylglycerol (dihexadecanoyl, n-C16:0) ⇌ cardiolipin (tetrahexadecanoyl, n-C16:0) + Glycerol  (cytosol)
   Genes: LCK_RS06485

23. anteisopentadecanoyl-cardiolipin synthase, EC 2.7.8.-
   2 Phosphatidylglycerol (12-methyl-tetradecanoyl, anteiso-C15) ⇌ cardiolipin (12-methyl-tetradecanoyl, anteiso-C15) + Glycerol  (cytosol)
   Genes: LCK_RS06485

24. anteisoheptadecanoyl-cardiolipin synthase, EC 2.7.8.-
   2 Phosphatidylglycerol (14-methyl-hexadecanoyl, anteiso-C17) ⇌ cardiolipin (14-methyl-hexadecanoyl, anteiso-C17) + Glycerol  (cytosol)
   Genes: LCK_RS06485

25. isotetradecanoyl-cardiolipin synthase, EC 2.7.8.-
   2 Phosphatidylglycerol (12-methyltridecanoyl, iso-C14) ⇌ cardiolipin (12-methyl-tridecanoyl, iso-C14) + Glycerol  (cytosol)
   Genes: LCK_RS06485

26. isopentadecanoyl-cardiolipin synthase, EC 2.7.8.-
   2 Phosphatidylglycerol (13-methyltetradecanoyl, iso-C15) ⇌ cardiolipin (13-methyl-tetradecanoyl, iso-C15) + Glycerol  (cytosol)
   Genes: LCK_RS06485

27. isohexadecanoyl-cardiolipin synthase, EC 2.7.8.-
   2 Phosphatidylglycerol (14-methylpentadecanoyl, iso-C16) ⇌ cardiolipin (14-methyl-pentadecanoyl, iso-C16) + Glycerol  (cytosol)
   Genes: LCK_RS06485

28. isoheptadecanoyl-cardiolipin synthase, EC 2.7.8.-
   2 Phosphatidylglycerol (15-methyl-hexadecanoyl, iso-C17) ⇌ cardiolipin (15-methyl-hexadecanoyl, iso-C17) + Glycerol  (cytosol)
   Genes: LCK_RS06485

29. Phosphatidylserine syntase (n-C18:0), EC 2.7.8.8
   CDP-1,2-dioctadecanoylglycerol + L-serine → CMP + H+ + phosphatidylserine (dioctadecanoyl, n-C18:0)  (cytosol)

30. Phosphatidylserine decarboxylase (n-C18:0), EC 4.1.1.65
   phosphatidylserine (dioctadecanoyl, n-C18:0) + H+ → phosphatidylethanolamine (dioctadecanoyl, n-C18:0) + CO2  (cytosol)

31. palmitoyl-1-acylglycerol-3-phosphate O-acyltransferase, EC 2.3.1.51
   1-hexadecanoyl-sn-glycerol 3-phosphate + Palmitoyl-CoA (n-C16:0CoA) → 1,2-dihexadecanoyl-sn-glycerol 3-phosphate + CoA  (cytosol)
   Genes: LCK_RS05060

32. CDP-diacylglycerol synthetase (n-C16:0), EC 2.7.7.41
   CTP + H+ + 1,2-dihexadecanoyl-sn-glycerol 3-phosphate → CDP-1,2-dihexadecanoylglycerol + Diphosphate  (cytosol)
   Genes: LCK_RS03270

33. Phosphatidylglycerol synthase (n-C16:0), EC 2.7.8.5
   CDP-1,2-dihexadecanoylglycerol + Glycerol 3-phosphate → Phosphatidylglycerophosphate (dihexadecanoyl, n-C16:0) + CMP + H+  (cytosol)
   Genes: LCK_RS06465

34. isotetradecanoyl-1-acylglycerol-3-phosphate O-acyltransferase, EC 2.3.1.51
   1-isotetradecanoyl-sn-glycerol 3-phosphate (12-methyl-tridecanoyl, iso-C14) + fa1coa,Iso-C14:0 CoA Isotetradecanoyl-CoA → 1,2-diisotetradecanoyl-sn-glycerol 3-phosphate (12-methyl-tridecanoyl, iso-C14) + CoA + H+  (cytosol)
   Genes: LCK_RS05060

35. isotetradecanoyl-phosphatidate cytidylyltransferase, EC 2.7.7.41
   CTP + H+ + 1,2-diisotetradecanoyl-sn-glycerol 3-phosphate (12-methyl-tridecanoyl, iso-C14) → CDP-1,2-diisotetradecanoylglycerol (12-methyl-tridecanoyl, iso-C14) + Diphosphate  (cytosol)
   Genes: LCK_RS03270

36. isotetradecanoyl-CDPdiacylglycerolsn-glycerol-3-phosphate 3-phosphatidyltransferase, EC 2.7.8.5
   CDP-1,2-diisotetradecanoylglycerol (12-methyl-tridecanoyl, iso-C14) + Glycerol 3-phosphate → Phosphatidylglycerophosphate (12-methyltridecanoyl, iso-C14) + CMP + H+  (cytosol)
   Genes: LCK_RS06465

37. isotetradecanoyl-glycerol-3-phosphate O-acyltransferase, EC 2.3.1.15
   Glycerol 3-phosphate + H+ + fa1coa,Iso-C14:0 CoA Isotetradecanoyl-CoA → 1-isotetradecanoyl-sn-glycerol 3-phosphate (12-methyl-tridecanoyl, iso-C14) + CoA  (cytosol)
   Genes: LCK_RS05670 and LCK_RS02360

38. isopentadecanoyl-1-acylglycerol-3-phosphate O-acyltransferase, EC 2.3.1.51
   1-isopentadecanoyl-sn-glycerol 3-phosphate (13-methyl-tetradecanoyl, iso-C15) + fa3coa,Iso-C15:0 CoA Isopentadecanoyl-CoA → 1,2-diisopentadecanoyl-sn-glycerol 3-phosphate (13-methyl-tetradecanoyl, iso-C15) + CoA + H+  (cytosol)
   Genes: LCK_RS05060

39. isopentadecanoyl-phosphatidate cytidylyltransferase, EC 2.7.7.41
   CTP + H+ + 1,2-diisopentadecanoyl-sn-glycerol 3-phosphate (13-methyl-tetradecanoyl, iso-C15) → CDP-1,2-diisopentadecanoylglycerol (13-methyl-tetradecanoyl, iso-C15) + Diphosphate  (cytosol)
   Genes: LCK_RS03270

40. isopentadecanoyl-CDPdiacylglycerolsn-glycerol-3-phosphate 3-phosphatidyltransferase, EC 2.7.8.5
   CDP-1,2-diisopentadecanoylglycerol (13-methyl-tetradecanoyl, iso-C15) + Glycerol 3-phosphate → Phosphatidylglycerophosphate (13-methyltetradecanoyl, iso-C15) + CMP + H+  (cytosol)
   Genes: LCK_RS06465

41. isopentadecanoyl-glycerol-3-phosphate O-acyltransferase, EC 2.3.1.15
   Glycerol 3-phosphate + H+ + fa3coa,Iso-C15:0 CoA Isopentadecanoyl-CoA → 1-isopentadecanoyl-sn-glycerol 3-phosphate (13-methyl-tetradecanoyl, iso-C15) + CoA  (cytosol)
   Genes: LCK_RS05670 and LCK_RS02360

42. isoheptadecanoyl-1-acylglycerol-3-phosphate O-acyltransferase, EC 2.3.1.51
   1-isoheptadecanoyl-sn-glycerol 3-phosphate (15-methyl-hexadecanoyl, iso-C17) + fa11coa, Iso-C17:0 CoA Isoheptadecanoyl-CoA → 1,2-diisoheptadecanoyl-sn-glycerol 3-phosphate (15-methyl-hexadecanoyl, iso-C17) + CoA  (cytosol)
   Genes: LCK_RS05060

43. isoheptadecanoyl-phosphatidate cytidylyltransferase, EC 2.7.7.41
   CTP + H+ + 1,2-diisoheptadecanoyl-sn-glycerol 3-phosphate (15-methyl-hexadecanoyl, iso-C17) → CDP-1,2-diisoheptadecanoylglycerol (15-methyl-hexadecanoyl, iso-C17) + Diphosphate  (cytosol)
   Genes: LCK_RS03270

44. isoheptadecanoyl-CDPdiacylglycerolsn-glycerol-3-phosphate 3-phosphatidyltransferase, EC 2.7.8.5
   CDP-1,2-diisoheptadecanoylglycerol (15-methyl-hexadecanoyl, iso-C17) + Glycerol 3-phosphate → CMP + H+ + Phosphatidylglycerophosphate (15-methyl-hexadecanoyl, iso-C17)  (cytosol)
   Genes: LCK_RS06465

45. isoheptadecanoyl-Phosphatidylglycerophosphate phosphohydrolase, EC 3.1.3.27
   Phosphatidylglycerophosphate (15-methyl-hexadecanoyl, iso-C17) + H2O → Phosphatidylglycerol (15-methyl-hexadecanoyl, iso-C17) + phosphate  (cytosol)

46. isoheptadecanoyl-CDPdiacylglycerol-serine O-phosphatidyltransferase, EC 2.7.8.8
   CDP-1,2-diisoheptadecanoylglycerol (15-methyl-hexadecanoyl, iso-C17) + L-serine → CMP + H+ + Phosphatidylserine (15-methyl-hexadecanoyl, iso-C17)  (cytosol)

47. isoheptadecanoyl-phosphatidylserine decarboxylase, EC 4.1.1.65
   Phosphatidylserine (15-methyl-hexadecanoyl, iso-C17) + H+ → Phosphatidylethanolamine (15-methyl-hexadecanoyl, iso-C17) + CO2  (cytosol)

48. isoheptadecanoyl-glycerol-3-phosphate O-acyltransferase, EC 2.3.1.15
   Glycerol 3-phosphate + fa11coa, Iso-C17:0 CoA Isoheptadecanoyl-CoA → 1-isoheptadecanoyl-sn-glycerol 3-phosphate (15-methyl-hexadecanoyl, iso-C17) + CoA  (cytosol)
   Genes: LCK_RS05670 and LCK_RS02360

49. isohexadecanoyl-1-acylglycerol-3-phosphate O-acyltransferase, EC 2.3.1.51
   1-isohexadecanoyl-sn-glycerol 3-phosphate (14-methyl-pentadecanoyl, iso-C16) + fa6coa,Iso-C16:0 CoA Isohexadecanoyl-CoA → 1,2-diisohexadecanoyl-sn-glycerol 3-phosphate (14-methyl-pentadecanoyl, iso-C16) + CoA + H+  (cytosol)
   Genes: LCK_RS05060

50. isohexadecanoyl-phosphatidate cytidylyltransferase, EC 2.7.7.41
   CTP + H+ + 1,2-diisohexadecanoyl-sn-glycerol 3-phosphate (14-methyl-pentadecanoyl, iso-C16) → CDP-1,2-diisohexadecanoylglycerol (14-methyl-pentadecanoyl, iso-C16) + Diphosphate  (cytosol)
   Genes: LCK_RS03270

51. isohexadecanoyl-CDPdiacylglycerolsn-glycerol-3-phosphate 3-phosphatidyltransferase, EC 2.7.8.5
   CDP-1,2-diisohexadecanoylglycerol (14-methyl-pentadecanoyl, iso-C16) + Glycerol 3-phosphate → Phosphatidylglycerophosphate (14-methylpentadecanoyl, iso-C16) + CMP + H+  (cytosol)
   Genes: LCK_RS06465

52. isohexadecanoyl-glycerol-3-phosphate O-acyltransferase, EC 2.3.1.15
   Glycerol 3-phosphate + H+ + fa6coa,Iso-C16:0 CoA Isohexadecanoyl-CoA → 1-isohexadecanoyl-sn-glycerol 3-phosphate (14-methyl-pentadecanoyl, iso-C16) + CoA  (cytosol)
   Genes: LCK_RS02360 and LCK_RS05670

53. anteisopentadecanoyl-1-acylglycerol-3-phosphate O-acyltransferase, EC 2.3.1.51
   1-anteisopentadecanoyl-sn-glycerol 3-phosphate (12-methyl-tetradecanoyl, anteiso-C15) + fa4coa,Anteiso-C15:0 CoA Anteisopentadecanoyl-CoA → 1,2-dianteisopentadecanoyl-sn-glycerol 3-phosphate (12-methyl-tetradecanoyl, anteiso-C15) + CoA + H+  (cytosol)
   Genes: LCK_RS05060

54. anteisopentadecanoyl-phosphatidate cytidylyltransferase, EC 2.7.7.41
   CTP + H+ + 1,2-dianteisopentadecanoyl-sn-glycerol 3-phosphate (12-methyl-tetradecanoyl, anteiso-C15) → CDP-1,2-dianteisopentadecanoylglycerol (12-methyl-tetradecanoyl, anteiso-C15) + Diphosphate  (cytosol)
   Genes: LCK_RS03270

55. anteisopentadecanoyl-CDPdiacylglycerolsn-glycerol-3-phosphate 3-phosphatidyltransferase, EC 2.7.8.5
   CDP-1,2-dianteisopentadecanoylglycerol (12-methyl-tetradecanoyl, anteiso-C15) + Glycerol 3-phosphate → Phosphatidylglycerophosphate (12-methyl-tetradecanoyl, anteiso-C15) + CMP + H+  (cytosol)
   Genes: LCK_RS06465

56. anteisopentadecanoyl-glycerol-3-phosphate O-acyltransferase, EC 2.3.1.15
   fa4coa,Anteiso-C15:0 CoA Anteisopentadecanoyl-CoA + Glycerol 3-phosphate + H+ → 1-anteisopentadecanoyl-sn-glycerol 3-phosphate (12-methyl-tetradecanoyl, anteiso-C15) + CoA  (cytosol)
   Genes: LCK_RS05670 and LCK_RS02360

57. anteisoheptadecanoyl-1-acylglycerol-3-phosphate O-acyltransferase, EC 2.3.1.51
   1-anteisoheptadecanoyl-sn-glycerol 3-phosphate (14-methyl-hexadecanoyl, anteiso-C17) + fa12coa,Anteiso-C17:0 CoA Anteisoheptadecanoyl-CoA → 1,2-dianteisoheptadecanoyl-sn-glycerol 3-phosphate (14-methyl-hexadecanoyl, anteiso-C17) + CoA  (cytosol)
   Genes: LCK_RS05060

58. anteisoheptadecanoyl-phosphatidate cytidylyltransferase, EC 2.7.7.41
   CTP + H+ + 1,2-dianteisoheptadecanoyl-sn-glycerol 3-phosphate (14-methyl-hexadecanoyl, anteiso-C17) → CDP-1,2-dianteisoheptadecanoylglycerol (14-methyl-hexadecanoyl, anteiso-C17) + Diphosphate  (cytosol)
   Genes: LCK_RS03270

59. anteisoheptadecanoyl-CDPdiacylglycerolsn-glycerol-3-phosphate 3-phosphatidyltransferase, EC 2.7.8.5
   CDP-1,2-dianteisoheptadecanoylglycerol (14-methyl-hexadecanoyl, anteiso-C17) + Glycerol 3-phosphate → CMP + H+ + Phosphatidylglycerophosphate (14-methyl-hexadecanoyl, anteiso-C17)  (cytosol)
   Genes: LCK_RS06465

60. anteisoheptadecanoyl-Phosphatidylglycerophosphate phosphohydrolase, EC 3.1.3.27
   Phosphatidylglycerophosphate (14-methyl-hexadecanoyl, anteiso-C17) + H2O → Phosphatidylglycerol (14-methyl-hexadecanoyl, anteiso-C17) + phosphate  (cytosol)

61. anteisoheptadecanoyl-CDPdiacylglycerol-serine O-phosphatidyltransferase, EC 2.7.8.8
   CDP-1,2-dianteisoheptadecanoylglycerol (14-methyl-hexadecanoyl, anteiso-C17) + L-serine → CMP + H+ + Phosphatidylserine (14-methyl-hexadecanoyl, anteiso-C17)  (cytosol)

62. anteisoheptadecanoyl-phosphatidylserine decarboxylase, EC 4.1.1.65
   Phosphatidylserine (14-methyl-hexadecanoyl, anteiso-C17) + H+ → Phosphatidylethanolamine (14-methyl-hexadecanoyl, anteiso-C17) + CO2  (cytosol)

63. anteisoheptadecanoyl-glycerol-3-phosphate O-acyltransferase, EC 2.3.1.15
   fa12coa,Anteiso-C17:0 CoA Anteisoheptadecanoyl-CoA + Glycerol 3-phosphate → 1-anteisoheptadecanoyl-sn-glycerol 3-phosphate (14-methyl-hexadecanoyl, anteiso-C17) + CoA  (cytosol)
   Genes: LCK_RS05670 and LCK_RS02360

64. diacylglycerol kinase (n-C12:0), EC 2.7.1.107
   1,2-Diacyl-sn-glycerol (didodecanoyl, n-C12:0) + ATP → ADP + H+ + 1,2-didodecanoyl-sn-glycerol 3-phosphate  (cytosol)
   Genes: LCK_RS03680

65. CDP-diacylglycerol synthetase (n-C12:0), EC 2.7.7.41
   CTP + H+ + 1,2-didodecanoyl-sn-glycerol 3-phosphate → CDP-1,2-didodecanoylglycerol + Diphosphate  (cytosol)
   Genes: LCK_RS03270

66. Phosphatidylglycerol synthase (n-C12:0), EC 2.7.8.5
   CDP-1,2-didodecanoylglycerol + Glycerol 3-phosphate → Phosphatidylglycerophosphate (didodecanoyl, n-C12:0) + CMP + H+  (cytosol)
   Genes: LCK_RS06465

67. diacylglycerol kinase (n-C14:0), EC 2.7.1.107
   1,2-Diacyl-sn-glycerol (ditetradecanoyl, n-C14:0) + ATP → ADP + H+ + 1,2-ditetradecanoyl-sn-glycerol 3-phosphate  (cytosol)
   Genes: LCK_RS03680

68. diacylglycerol kinase (n-C14:1), EC 2.7.1.107
   1,2-Diacyl-sn-glycerol (ditetradec-7-enoyl, n-C14:1) + ATP → ADP + H+ + 1,2-ditetradec-7-enoyl-sn-glycerol 3-phosphate  (cytosol)
   Genes: LCK_RS03680

69. CDP-diacylglycerol synthetase (n-C14:1), EC 2.7.7.41
   CTP + H+ + 1,2-ditetradec-7-enoyl-sn-glycerol 3-phosphate → CDP-1,2-ditetradec-7-enoylglycerol + Diphosphate  (cytosol)
   Genes: LCK_RS03270

70. Phosphatidylglycerol synthase (n-C14:1), EC 2.7.8.5
   CDP-1,2-ditetradec-7-enoylglycerol + Glycerol 3-phosphate → Phosphatidylglycerophosphate (ditetradec-7-enoyl, n-C14:1) + CMP + H+  (cytosol)
   Genes: LCK_RS06465

71. diacylglycerol kinase (n-C16:0), EC 2.7.1.107
   1,2-Diacyl-sn-glycerol (dihexadecanoyl, n-C16:0) + ATP → ADP + H+ + 1,2-dihexadecanoyl-sn-glycerol 3-phosphate  (cytosol)
   Genes: LCK_RS03680

72. diacylglycerol kinase (n-C16:1), EC 2.7.1.107
   1,2-Diacyl-sn-glycerol (dihexadec-9-enoyl, n-C16:1) + ATP → ADP + H+ + 1,2-dihexadec-9-enoyl-sn-glycerol 3-phosphate  (cytosol)
   Genes: LCK_RS03680

73. CDP-diacylglycerol synthetase (n-C16:1), EC 2.7.7.41
   CTP + H+ + 1,2-dihexadec-9-enoyl-sn-glycerol 3-phosphate → CDP-1,2-dihexadec-9-enoylglycerol + Diphosphate  (cytosol)
   Genes: LCK_RS03270

74. Phosphatidylglycerol synthase (n-C16:1), EC 2.7.8.5
   CDP-1,2-dihexadec-9-enoylglycerol + Glycerol 3-phosphate → Phosphatidylglycerophosphate (dihexadec-9-enoyl, n-C16:1) + CMP + H+  (cytosol)
   Genes: LCK_RS06465

75. diacylglycerol kinase (n-C18:0), EC 2.7.1.107
   1,2-Diacyl-sn-glycerol (dioctadecanoyl, n-C18:0) + ATP → ADP + H+ + 1,2-dioctadecanoyl-sn-glycerol 3-phosphate  (cytosol)
   Genes: LCK_RS03680

76. diacylglycerol kinase (n-C18:1), EC 2.7.1.107
   1,2-Diacyl-sn-glycerol (dioctadec-11-enoyl, n-C18:1) + ATP → ADP + H+ + 1,2-dioctadec-11-enoyl-sn-glycerol 3-phosphate  (cytosol)
   Genes: LCK_RS03680

77. CDP-diacylglycerol synthetase (n-C18:1), EC 2.7.7.41
   CTP + H+ + 1,2-dioctadec-11-enoyl-sn-glycerol 3-phosphate → CDP-1,2-dioctadec-11-enoylglycerol + Diphosphate  (cytosol)
   Genes: LCK_RS03270

78. Phosphatidylglycerol synthase (n-C18:1), EC 2.7.8.5
   CDP-1,2-dioctadec-11-enoylglycerol + Glycerol 3-phosphate → Phosphatidylglycerophosphate (dioctadec-11-enoyl, n-C18:1) + CMP + H+  (cytosol)
   Genes: LCK_RS06465

79. Glycerophosphodiester Phosphodiesterase (Glycerophosphocholine), EC 3.1.4.2, 3.1.4.46
   sn-Glycero-3-phosphocholine + H2O → Choline + Glycerol 3-phosphate + H+  (cytosol)
   Genes: LCK_RS08920 or LCK_RS04170 or LCK_RS00600 or LCK_RS02300 or LCK_RS05180

80. glycerol-3-phosphate acyltransferase (C12:0), EC 2.3.1.15
   Glycerol 3-phosphate + Dodecanoyl-ACP (n-C12:0ACP) → 1-acyl-sn-glycerol 3-phosphate(2-) + acyl carrier protein  (cytosol)
   Genes: LCK_RS02360 and LCK_RS05670

81. 1-tetradecanoyl-sn-glycerol 3-phosphate O-acyltransferase (n-C12:0), EC 2.3.1.51
   1-acyl-sn-glycerol 3-phosphate(2-) + Dodecanoyl-ACP (n-C12:0ACP) → 1,2-didodecanoyl-sn-glycerol 3-phosphate + acyl carrier protein  (cytosol)
   Genes: LCK_RS05060

82. glycerol-3-phosphate acyltransferase (C14:0), EC 2.3.1.15
   Glycerol 3-phosphate + Myristoyl-ACP (n-C14:0ACP) → 1-tetradecanoyl-sn-glycerol 3-phosphate + acyl carrier protein  (cytosol)
   Genes: LCK_RS05670 and LCK_RS02360

83. 1-tetradecanoyl-sn-glycerol 3-phosphate O-acyltransferase (n-C14:0), EC 2.3.1.51
   1-tetradecanoyl-sn-glycerol 3-phosphate + Myristoyl-ACP (n-C14:0ACP) → acyl carrier protein + 1,2-ditetradecanoyl-sn-glycerol 3-phosphate  (cytosol)
   Genes: LCK_RS05060

84. glycerol-3-phosphate acyltransferase (C14:1), EC 2.3.1.15
   Glycerol 3-phosphate + cis-tetradec-7-enoyl-[acyl-carrier protein] (n-C14:1) → 1-tetradec-7-enoyl-sn-glycerol 3-phosphate + acyl carrier protein  (cytosol)
   Genes: LCK_RS05670 and LCK_RS02360

85. 1-tetradec-7-enoyl-sn-glycerol 3-phosphate O-acyltransferase (n-C14:1), EC 2.3.1.51
   1-tetradec-7-enoyl-sn-glycerol 3-phosphate + cis-tetradec-7-enoyl-[acyl-carrier protein] (n-C14:1) → 1,2-ditetradec-7-enoyl-sn-glycerol 3-phosphate + acyl carrier protein  (cytosol)
   Genes: LCK_RS05060

86. glycerol-3-phosphate acyltransferase (C16:0), EC 2.3.1.15
   Glycerol 3-phosphate + Palmitoyl-ACP (n-C16:0ACP) → 1-hexadecanoyl-sn-glycerol 3-phosphate + acyl carrier protein  (cytosol)
   Genes: LCK_RS05670 and LCK_RS02360

87. 1-hexadecanoyl-sn-glycerol 3-phosphate O-acyltransferase (n-C16:0), EC 2.3.1.51
   1-hexadecanoyl-sn-glycerol 3-phosphate + Palmitoyl-ACP (n-C16:0ACP) → acyl carrier protein + 1,2-dihexadecanoyl-sn-glycerol 3-phosphate  (cytosol)
   Genes: LCK_RS05060

88. glycerol-3-phosphate acyltransferase (C16:1), EC 2.3.1.15
   Glycerol 3-phosphate + cis-hexadec-9-enoyl-[acyl-carrier protein] (n-C16:1) → 1-hexadec-9-enoyl-sn-glycerol 3-phosphate + acyl carrier protein  (cytosol)
   Genes: LCK_RS05670 and LCK_RS02360

89. 1-hexadec-7-enoyl-sn-glycerol 3-phosphate O-acyltransferase (n-C16:1), EC 2.3.1.51
   1-hexadec-9-enoyl-sn-glycerol 3-phosphate + cis-hexadec-9-enoyl-[acyl-carrier protein] (n-C16:1) → 1,2-dihexadec-9-enoyl-sn-glycerol 3-phosphate + acyl carrier protein  (cytosol)
   Genes: LCK_RS05060

90. glycerol-3-phosphate acyltransferase (C18:0), EC 2.3.1.15
   Glycerol 3-phosphate + Octadecanoyl-ACP (n-C18:0ACP) → 1-octadecanoyl-sn-glycerol 3-phosphate + acyl carrier protein  (cytosol)
   Genes: LCK_RS05670 and LCK_RS02360

91. 1-octadecanoyl-sn-glycerol 3-phosphate O-acyltransferase (n-C18:0), EC 2.3.1.51
   Octadecanoyl-ACP (n-C18:0ACP) + 1-octadecanoyl-sn-glycerol 3-phosphate → acyl carrier protein + 1,2-dioctadecanoyl-sn-glycerol 3-phosphate  (cytosol)
   Genes: LCK_RS05060

92. glycerol-3-phosphate acyltransferase (C18:1), EC 2.3.1.15
   Glycerol 3-phosphate + cis-octadec-11-enoyl-[acyl-carrier protein] (n-C18:1) → 1-octadec-11-enoyl-sn-glycerol 3-phosphate + acyl carrier protein  (cytosol)
   Genes: LCK_RS02360 and LCK_RS05670

93. 1-octadec-7-enoyl-sn-glycerol 3-phosphate O-acyltransferase (n-C18:1), EC 2.3.1.51
   1-octadec-11-enoyl-sn-glycerol 3-phosphate + cis-octadec-11-enoyl-[acyl-carrier protein] (n-C18:1) → 1,2-dioctadec-11-enoyl-sn-glycerol 3-phosphate + acyl carrier protein  (cytosol)
   Genes: LCK_RS05060

94. Glycerol-3-Phosphate Dehydrogenase (NAD), EC 1.1.1.94
   Glycerol 3-phosphate + NAD+ ⇌ Dihydroxyacetone phosphate + H+ + NADH  (cytosol)
   Genes: LCK_RS06400

95. Glycerophosphodiester phosphodiesterase (Glycerophosphoethanolamine), EC 3.1.4.46
   sn-Glycero-3-phosphoethanolamine + H2O → Ethanolamine + Glycerol 3-phosphate + H+  (cytosol)
   Genes: LCK_RS04170 or LCK_RS00600 or LCK_RS08920 or LCK_RS02300 or LCK_RS05180

96. Glycerophosphodiester phosphodiesterase (Glycerophosphoglycerol), EC 3.1.4.46
   Glycerophosphoglycerol + H2O → Glycerol 3-phosphate + Glycerol + H+  (cytosol)
   Genes: LCK_RS04170 or LCK_RS00600 or LCK_RS08920 or LCK_RS02300 or LCK_RS05180

97. anteisoheptadecanoyl-Diacylglycerol kinase, EC 2.7.1.107
   1,2-Dianteisoheptadecanoyl-sn-glycerol + ATP → ADP + H+ + 1,2-dianteisoheptadecanoyl-sn-glycerol 3-phosphate (14-methyl-hexadecanoyl, anteiso-C17)  (cytosol)
   Genes: LCK_RS03680

98. anteisopentadecanoyl-Diacylglycerol kinase, EC 2.7.1.107
   1,2-Dianteisopentadecanoyl-sn-glycerol + ATP → ADP + H+ + 1,2-dianteisopentadecanoyl-sn-glycerol 3-phosphate (12-methyl-tetradecanoyl, anteiso-C15)  (cytosol)
   Genes: LCK_RS03680

99. isoheptadecanoyl-Diacylglycerol kinase, EC 2.7.1.107
   1,2-Diisoheptadecanoyl-sn-glycerol + ATP → ADP + H+ + 1,2-diisoheptadecanoyl-sn-glycerol 3-phosphate (15-methyl-hexadecanoyl, iso-C17)  (cytosol)
   Genes: LCK_RS03680

100. isohexadecanoyl-Diacylglycerol kinase, EC 2.7.1.107
   1,2-Diisohexadecanoyl-sn-glycerol + ATP → ADP + H+ + 1,2-diisohexadecanoyl-sn-glycerol 3-phosphate (14-methyl-pentadecanoyl, iso-C16)  (cytosol)
   Genes: LCK_RS03680

101. isopentadecanoyl-Diacylglycerol kinase, EC 2.7.1.107
   1,2-Diisopentadecanoyl-sn-glycerol + ATP → ADP + H+ + 1,2-diisopentadecanoyl-sn-glycerol 3-phosphate (13-methyl-tetradecanoyl, iso-C15)  (cytosol)
   Genes: LCK_RS03680

102. isotetradecanoyl-Diacylglycerol kinase, EC 2.7.1.107
   1,2-Diisotetradecanoyl-sn-glycerol + ATP → ADP + H+ + 1,2-diisotetradecanoyl-sn-glycerol 3-phosphate (12-methyl-tridecanoyl, iso-C14)  (cytosol)
   Genes: LCK_RS03680